Pathway: O-Antigen repeat unit biosynthesis - Staphylococcus aureus subsp. aureus JKD6159 (CA-MRSA)
KEGG pathway suj00542
Organism: Staphylococcus aureus subsp. aureus JKD6159 (CA-MRSA) (Prokaryotes > Bacteria > Bacilli > Staphylococcus)
Derived from the reference map by orthology, which does not show that the pathway is active here.
Class: Metabolism > Glycan biosynthesis and metabolism

Genes
* SAA6159_00702: undecaprenyl/decaprenyl-phosphate alpha-N-acetylglucosaminyl 1-phosphate transferase [K02851; EC 2.7.8.33, 2.7.8.35]
